A KEGG organism pathway
Organism: Exiguobacterium sp. MH3 (Prokaryotes > Bacteria > Bacilli > Exiguobacterium)
The steps and any description are KEGG's general ones. This genome's genes are matched to them by orthology.

[Reaction sequence 1]
1. D-Ribulose 5-phosphate + Formaldehyde <=> D-arabino-Hex-3-ulose 6-phosphate (R05338, EC 4.1.2.43). Catalysed by 3-hexulose-6-phosphate synthase: U719_13055.
2. D-arabino-Hex-3-ulose 6-phosphate <=> D-Fructose 6-phosphate (R05339, EC 5.3.1.27). Catalysed by 6-phospho-3-hexuloisomerase: U719_13050.
3. D-Fructose 6-phosphate => D-Fructose 1,6-bisphosphate. ATP + D-Fructose 6-phosphate <=> ADP + D-Fructose 1,6-bisphosphate (R00756, EC 2.7.1.11). Catalysed by 6-phosphofructokinase 1: U719_12260.
4. D-Fructose 1,6-bisphosphate <=> D-Glyceraldehyde 3-phosphate. D-Fructose 1,6-bisphosphate <=> Glycerone phosphate + D-Glyceraldehyde 3-phosphate (R01068, EC 4.1.2.13). Catalysed by fructose-bisphosphate aldolase, class II: U719_14900.

[Reaction sequence 2 (genes listed for only part of it)]
1. 3-Phospho-D-glycerate => 3-Phosphonooxypyruvate. 3-Phospho-D-glycerate + NAD+ <=> 3-Phosphonooxypyruvate + NADH + H+ (R01513, EC 1.1.1.95). Catalysed by D-3-phosphoglycerate dehydrogenase / 2-oxoglutarate reductase: U719_09645.
2. 3-Phosphonooxypyruvate => O-Phospho-L-serine. O-Phospho-L-serine + 2-Oxoglutarate <=> 3-Phosphonooxypyruvate + L-Glutamate (R04173, EC 2.6.1.52). Catalysed by phosphoserine aminotransferase: U719_09640.
3. O-Phospho-L-serine => L-Serine. Reaction R00582. No gene is listed for this step.

[Further reactions]
- Glycine => L-Serine. 5,10-Methylenetetrahydrofolate + Glycine + H2O <=> Tetrahydrofolate + L-Serine (R00945, EC 2.1.2.1). Catalysed by glycine hydroxymethyltransferase: U719_14685.
- 2-Phospho-D-glycerate <=> Phosphoenolpyruvate. 2-Phospho-D-glycerate <=> Phosphoenolpyruvate + H2O (R00658, EC 4.2.1.11). Catalysed by enolase 1/2/3: eno (U719_13150).
- Oxaloacetate => (S)-Malate. (S)-Malate + NAD+ <=> Oxaloacetate + NADH + H+ (R00342, EC 1.1.1.37). Catalysed by malate dehydrogenase: U719_12235.
- Acetate <=> Acetyl phosphate. ATP + Acetate <=> ADP + Acetyl phosphate (R00315, EC 2.7.2.1). Catalysed by acetate kinase: U719_12325.
- Acetyl phosphate <=> Acetyl-CoA. Acetyl-CoA + Orthophosphate <=> CoA + Acetyl phosphate (R00230, EC 2.3.1.8). Catalysed by phosphate acetyltransferase: eutD (U719_01105).
- Acetate <=> Acetyl-CoA. ATP + Acetate + CoA <=> AMP + Diphosphate + Acetyl-CoA (R00235, EC 6.2.1.1). Catalysed by acetyl-CoA synthetase: U719_12385.
- (2R)-3-Sulfolactate => 3-Sulfopyruvate. (2R)-3-Sulfolactate + NAD+ <=> 3-Sulfopyruvate + NADH + H+ (R07136, EC 1.1.1.37). Catalysed by malate dehydrogenase: U719_12235.
- D-Fructose 1,6-bisphosphate => D-Fructose 6-phosphate. D-Fructose 1,6-bisphosphate + H2O <=> D-Fructose 6-phosphate + Orthophosphate (R00762, EC 3.1.3.11). Catalysed by fructose-1,6-bisphosphatase II: glpX (U719_12815), glpX (U719_14885).
- L-Serine => 5,10-Methylenetetrahydromethanopterin. L-Serine + 5,6,7,8-Tetrahydromethanopterin <=> 5,10-Methylenetetrahydromethanopterin + Glycine + H2O (R09099, EC 2.1.2.1). Catalysed by glycine hydroxymethyltransferase: U719_14685.
- 2-Phospho-D-glycerate <=> 3-Phospho-D-glycerate (R01518, EC 5.4.2.11, 5.4.2.12). Catalysed by 2,3-bisphosphoglycerate-dependent phosphoglycerate mutase: U719_02705, U719_09120, U719_16340; 2,3-bisphosphoglycerate-independent phosphoglycerate mutase: U719_13155.
- S-(Hydroxymethyl)glutathione => S-Formylglutathione. S-(Hydroxymethyl)glutathione + NAD+ <=> S-Formylglutathione + NADH + H+ (R06983, EC 1.1.1.284). Catalysed by S-(hydroxymethyl)glutathione dehydrogenase / alcohol dehydrogenase: U719_12230.

The pathway described above: Methane metabolism - Exiguobacterium sp. MH3
KEGG pathway exm00680
Class: Metabolism > Energy metabolism

[Modules complete in this genome]
- Formaldehyde assimilation, ribulose monophosphate pathway (M00345)
